One subsystem of SRR9275038.asm1 (Gibbons-Lab/2021_microbiome_course_data), a genome-scale metabolic model of an organism or community that the file does not name: 8 reactions and 6 genes.
The model file names no subsystems; reactions are grouped by the subsystem or pathway that their identifiers have in BiGG, VMH, KEGG or MetaCyc, so a group may be only a fragment of its pathway.

1. ALAS
   Glycine + H+ + Succinyl-CoA <-> 5-Amino-4-oxopentanoate + CO2 + CoA  (cytosol)

2. CHOLD3
   Choline + NADP+ -> Betaine aldehyde + H+ + NADPH  (cytosol)
   Genes: k141_61_137 or k141_61_63

3. Betaine-aldehyde dehydrogenase, EC 1.2.1.8
   Betaine aldehyde + H2O + NAD+ -> Glycine betaine + 2 H+ + NADH  (cytosol)

4. Glycine-cleavage complex, EC 1.4.4.2
   Glycine + H+ + Lipoylprotein S2X -> S Aminomethyldihydrolipoylprotein CH6NS2X + CO2  (cytosol)
   Genes: k141_31_58

5. 2-Oxobutanoate dehydrogenase, cytosolic
   2-Oxobutanoate + CoA + NAD+ -> CO2 + NADH + Propanoyl-CoA  (cytosol)
   Genes: k141_57_168

6. SERDA
   L-Serine -> 2-aminoprop-2-enoate + H2O + H+  (cytosol)
   Genes: k141_17_5

7. APDH
   2-aminoprop-2-enoate + H2O + H+ -> Ammonium + Pyruvate  (cytosol)

8. L-serine ammonia-lyase, EC 4.3.1.15, 4.3.1.17, 4.3.1.19
   L-Serine -> H+ + Ammonia + Pyruvate  (cytosol)
   Genes: k141_45_3

Subsystem: Glycine, serine and threonine metabolism